KBase model GCF_001432245.1: Galactose metabolism
Organism: Staphylococcus equorum
5 reactions and 6 genes.
The model file names no subsystems; reactions are grouped by the subsystem or pathway that their identifiers have in BiGG, VMH, KEGG or MetaCyc, so a group may be only a fragment of its pathway.

1. UDPglucose 4-epimerase (rxn00214_c0), EC 5.1.3.2
   UDP-glucose ⇌ UDP-galactose  (cytosol)
   Genes: SE1039_RS09905
   KEGG R00291

2. UTP:alpha-D-galactose-1-phosphate uridylyltransferase (rxn00355_c0), EC 2.7.7.10
   UTP + D-Galactose 1-phosphate ⇌ PPi + UDP-galactose  (cytosol)
   Genes: SE1039_RS09900
   KEGG R00502

3. Galactitol-1-phosphate:NAD oxidoreductase (rxn03856_c0), EC 1.1.1.-, 1.1.1.251
   NAD + Galactitol 1-phosphate ⇌ NADH + H+ + D-Tagatose 6-phosphate  (cytosol)
   Genes: SE1039_RS12575
   KEGG R05571

4. ATP:D-tagatose-6-phosphate 1-phosphotransferase (rxn02314_c0), EC 2.7.1.11, 2.7.1.144, 2.7.1.56
   ATP + D-Tagatose 6-phosphate ⇌ ADP + H+ + D-Tagatose 1,6-biphosphate  (cytosol)
   Genes: SE1039_RS02670 or SE1039_RS07560
   KEGG R03236

5. ATP:D-galactose 1-phosphotransferase (rxn00808_c0), EC 2.7.1.6
   ATP + Galactose ⇌ ADP + H+ + D-Galactose 1-phosphate  (cytosol)
   Genes: SE1039_RS09910
   KEGG R01092

Genes: SE1039_RS02670, SE1039_RS07560, SE1039_RS09905, SE1039_RS12575, SE1039_RS09900, SE1039_RS09910